Sphingolipid metabolism in Gardnerella vaginalis
Subsystem of 2702.348 (emmamglass/Gardnerella-Interactions), a genome-scale metabolic model of Gardnerella vaginalis. It holds 6 reactions and 6 genes.
The model file names no subsystems; reactions are grouped by the subsystem or pathway that their identifiers have in BiGG, VMH, KEGG or MetaCyc, so a group may be only a fragment of its pathway.
Gene identifiers with a prefix, such as tsc:TSC_c19250, appear to be sequence matches in KEGG and can belong to other species.

reaction | equation | compartment | EC | gene rule | PMID
rxn15402_c: R06099 | LacCer + H2O ⇌ alpha-D-Galactose + Glucocerebroside | cytosol | 3.2.1.23 | tsc:TSC_c19250 or lrs:PX52LOC_03356 or lru:HMPREF0538_21494 or lrt:LRI_1651 | -
rxn06798_c: Sulfatide sulfohydrolase | Sulfatide + H2O ⇌ Cerebroside + Sulfate + H+ | cytosol | 3.1.6.1, 3.1.6.8 | vir:X953_15095 | -
rxn33707_c: Digalactosylceramide galactohydrolase | Digalactosylceramide + H2O ⇌ beta D-Galactose + Cerebroside | cytosol | 3.2.1.22 | lor:AYI71_00880 | -
rxn32395_c: Sphinganine Kinase | Sphinganine + ATP ⇌ Sphinganine 1-phosphate + ADP + H+ | cytosol | 2.7.1.91 | - | -
rxn00948_c: Palmitoyl-CoA:L-serine C-palmitoyltransferase (decarboxylating) | L-Serine + H+ + Palmitoyl-CoA ⇌ 3-Dehydrosphinganine + CoA + CO2 | cytosol | 2.3.1.50 | - | -
rxn02134_c: Sphinganine:NADP+ 3-oxidoreductase | NADP + Sphinganine ⇌ NADPH + H+ + 3-Dehydrosphinganine | cytosol | 1.1.1.102 | - | -

Genes: tsc:TSC_c19250, lrs:PX52LOC_03356, lru:HMPREF0538_21494, lrt:LRI_1651, vir:X953_15095, lor:AYI71_00880